Valine, leucine and isoleucine degradation in [Mannheimia] succiniciproducens MBEL55E
Subsystem of KBase model GCF_000007745.1, a genome-scale metabolic model of [Mannheimia] succiniciproducens MBEL55E. It holds 3 reactions and 1 gene.
The model file names no subsystems; reactions are grouped by the subsystem or pathway that their identifiers have in BiGG, VMH, KEGG or MetaCyc, so a group may be only a fragment of its pathway.

1. L-Isoleucine:2-oxoglutarate aminotransferase, EC 2.6.1.42
   2-Oxoglutarate + L-Isoleucine <-> L-Glutamate + 3MOP  (cytosol)
   Genes: MS_RS04160

2. L-Valine:2-oxoglutarate aminotransferase, EC 2.6.1.42, 2.6.1.6
   2-Oxoglutarate + L-Valine <-> L-Glutamate + 3-Methyl-2-oxobutanoate  (cytosol)
   Genes: MS_RS04160

3. L-Leucine:2-oxoglutarate aminotransferase, EC 2.6.1.42, 2.6.1.6, 2.6.1.67
   2-Oxoglutarate + L-Leucine <-> L-Glutamate + 4MOP  (cytosol)
   Genes: MS_RS04160